One subsystem of Path2Models BMID000000141176, a genome-scale metabolic model of Erythrobacter litoralis (strain HTCC2594): 18 reactions and 26 genes.
The model assigns no subsystems; reactions are grouped by the KEGG pathway of their KEGG reaction, so a group may be only a fragment of its pathway. Arrows are two-way because the pipeline did not curate directions.

- ATP + 5-phosphoribosyl diphosphate <=> diphosphate(3-) + 1-(5-phospho-D-ribosyl)-ATP in the intracellular. 1-(5-phospho-D-ribosyl)-ATP:diphosphate phospho-alpha-D-ribosyl-transferase (EC 2.4.2.17), encoded by ELI_01975 or ELI_02600 or MetaCyc_GHLE_406_MONOMER or MetaCyc_GHLE_533_MONOMER. KEGG R01071.
- H(+) + diphosphate(3-) + 1-(5-phosphoribosyl)-5'-AMP <=> 1-(5-phospho-D-ribosyl)-ATP + H2O in the intracellular. Phosphoribosyl-ATP pyrophosphohydrolase (EC 3.6.1.31), encoded by ELI_09550 or MetaCyc_GHLE_1944_MONOMER. KEGG R04035.
- 3-(imidazol-4-yl)-2-oxopropyl phosphate(2-) + L-glutamate <=> L-histidinol phosphate(1-) + 2-oxoglutarate in the intracellular. 5-Amino-2-oxopentanoate:2-oxoglutarate aminotransferase (EC 2.6.1.9), encoded by ELI_11415 or MetaCyc_GHLE_2323_MONOMER. KEGG R03243.
- H(+) + H2O + 4-oxoglutaramate <=> H(+) + NH4(+) + 2-oxoglutarate in the intracellular. R00270, no gene assigned. KEGG R00270.
- H2O + N-formimidoyl-L-glutamate(1-) <=> N-formyl-L-glutamate(2-) + NH4(+) in the intracellular. N-Formimino-L-glutamate iminohydrolase (EC 3.5.3.13), no gene assigned. KEGG R02286.
- formate + L-glutamate <=> N-formyl-L-glutamate(2-) + H2O in the intracellular. N-Formyl-L-glutamate amidohydrolase (EC 3.5.1.68), encoded by MetaCyc_GHLE_1413_MONOMER or MetaCyc_GHLE_1568_MONOMER. KEGG R00525.
- NH4(+) + trans-urocanate <=> L-histidine zwitterion in the intracellular. L-histidine ammonia-lyase (urocanate-forming) (EC 4.3.1.3), no gene assigned. KEGG R01168.
- H2O + L-histidinal + NAD(+) <=> 2 H(+) + NADH(2-) + L-histidine zwitterion in the intracellular. L-histidinal:NAD+ oxidoreductase (EC 1.1.1.23), encoded by ELI_02595 or MetaCyc_GHLE_532_MONOMER. KEGG R01163.
- H(+) + NADH(2-) + L-histidinal <=> L-histidinol(1+) + NAD(+) in the intracellular. L-Histidinol:NAD+ oxidoreductase (EC 1.1.1.23), encoded by ELI_02595 or MetaCyc_GHLE_532_MONOMER. KEGG R03012.
- L-histidinol(1+) + phosphate <=> L-histidinol phosphate(1-) + H2O in the intracellular. L-Histidinol-phosphate phosphohydrolase (EC 3.1.3.15), encoded by MetaCyc_GHLE_1948_MONOMER. KEGG R03013.
- 2 H(+) + NADH(2-) + imidazole-4-acetate <=> imidazole-4-acetaldehyde + H2O + NAD(+) in the intracellular. Imidazole acetaldehyde:NAD+ oxidoreductase (EC 1.2.1.3), encoded by MetaCyc_GHLE_1779_MONOMER. KEGG R04065.
- 3-(imidazol-4-yl)-2-oxopropyl phosphate(2-) + H2O <=> D-erythro-1-(imidazol-4-yl)glycerol 3-phosphate(2-) in the intracellular. D-erythro-1-(Imidazol-4-yl)glycerol 3-phosphate hydro-lyase (EC 4.2.1.19), encoded by ELI_09570 or MetaCyc_GHLE_1948_MONOMER. KEGG R03457.
- H(+) + D-erythro-1-(imidazol-4-yl)glycerol 3-phosphate(2-) + 5-amino-1-(5-phospho-D-ribosyl)imidazole-4-carboxamide(2-) + L-glutamate <=> 5-[(5-phospho-1-deoxy-D-ribulos-1-ylimino)methylamino]-1-(5-phospho-D-ribosyl)imidazole-4-carboxamide + L-glutamine zwitterion in the intracellular. R04558 (EC 2.4.2.-, 4.1.3.-), encoded by ELI_09555 or ELI_13335 or ELI_09565 or ELI_13340 or MetaCyc_GHLE_1945_MONOMER or MetaCyc_GHLE_1947_MONOMER or MetaCyc_GHLE_2712_MONOMER. KEGG R04558.
- 1-(5-phospho-D-ribosyl)-5-[(5-phospho-D-ribosylamino)methylideneamino]imidazole-4-carboxamide(4-) <=> 5-[(5-phospho-1-deoxy-D-ribulos-1-ylimino)methylamino]-1-(5-phospho-D-ribosyl)imidazole-4-carboxamide in the intracellular. N-(5'-Phospho-D-ribosylformimino)-5-amino-1- (5''-phospho-D-ribosyl)-4-imidazolecarboxamide ketol-isomerase (EC 5.3.1.16), encoded by ELI_09560 or MetaCyc_GHLE_1946_MONOMER. KEGG R04640.
- 1-(5-phospho-D-ribosyl)-5-[(5-phospho-D-ribosylamino)methylideneamino]imidazole-4-carboxamide(4-) <=> 1-(5-phosphoribosyl)-5'-AMP + H2O in the intracellular. 1-(5-phospho-D-ribosyl)-AMP 1,6-hydrolase (EC 3.5.4.19), encoded by ELI_05885 or MetaCyc_GHLE_1205_MONOMER. KEGG R04037.
- H(+) + H2O + 4-Imidazolone-5-propanoate <=> H(+) + N-formimidoyl-L-glutamate(1-) in the intracellular. 4-imidazolone-5-propanoate amidohydrolase (EC 3.5.2.7), no gene assigned. KEGG R02288.
- H(+) + 4-Imidazolone-5-propanoate <=> H(+) + H2O + trans-urocanate in the intracellular. 4,5-Dihydro-4-oxo-5-imidazolepropanoate hydro-lyase (EC 4.2.1.49), no gene assigned. KEGG R02914.
- H(+) + H2O + 4-Imidazolone-5-propanoate <=> H(+) + formyl-isoglutamine in the intracellular. R04282, no gene assigned. KEGG R04282.

Subsystem: Histidine metabolism